One subsystem of KBase model GCF_000046705.1, a genome-scale metabolic model of Bartonella henselae str. Houston-1: 12 reactions and 9 genes.
The model file names no subsystems; reactions are grouped by the subsystem or pathway that their identifiers have in BiGG, VMH, KEGG or MetaCyc, so a group may be only a fragment of its pathway.

- NAD + L-Malate <=> NADH + Oxaloacetate + H+ in the cytosol. (S)-malate:NAD+ oxidoreductase (EC 1.1.1.299, 1.1.1.37), encoded by BH_RS08335.
- H2O + Acetyl-CoA + Oxaloacetate => CoA + H+ + Citrate in the cytosol. acetyl-CoA:oxaloacetate C-acetyltransferase (thioester-hydrolysing) (EC 2.3.3.1, 2.3.3.16, 2.3.3.3), encoded by BH_RS03165.
- Citrate <=> H2O + cis-Aconitate in the cytosol. citrate hydro-lyase (cis-aconitate-forming) (EC 4.2.1.3, 4.2.1.4), encoded by BH_RS00560.
- Isocitrate <=> H2O + cis-Aconitate in the cytosol. isocitrate hydro-lyase (cis-aconitate-forming) (EC 4.2.1.3), encoded by BH_RS00560.
- ATP + CoA + Succinate <=> ADP + Phosphate + Succinyl-CoA in the cytosol. Succinate:CoA ligase (ADP-forming) (EC 6.2.1.5), encoded by BH_RS08330 and BH_RS08325.
- Succinyl-CoA + Dihydrolipoamide <=> CoA + S-Succinyldihydrolipoamide in the cytosol. succinyl-CoA:enzyme N6-(dihydrolipoyl)lysine S-succinyltransferase (EC 2.3.1.61), encoded by BH_RS08315.
- Lipoamide + 3-Carboxy-1-hydroxypropyl-ThPP <=> TPP + S-Succinyldihydrolipoamide in the cytosol. 3-Carboxy-1-hydroxypropyl-ThPP:lipoamde (EC 1.2.4.2), encoded by BH_RS08320.
- 2-Oxoglutarate + TPP + H+ => CO2 + 3-Carboxy-1-hydroxypropyl-ThPP in the cytosol. 2-Oxoglutarate:Thiamin diphosphate 2-oxidoreductase(decarboxylating (EC 1.2.4.2), encoded by BH_RS08320.
- L-Malate <=> H2O + Fumarate in the cytosol. (S)-malate hydro-lyase (fumarate-forming) (EC 4.2.1.2), encoded by BH_RS06620.
- NADP + Isocitrate <=> NADPH + H+ + Oxalosuccinate in the cytosol. Isocitrate:NADP+ oxidoreductase (decarboxylating) (EC 1.1.1.42), encoded by BH_RS04890.
- H+ + Oxalosuccinate => CO2 + 2-Oxoglutarate in the cytosol. oxalosuccinate carboxy-lyase (2-oxoglutarate-forming) (EC 1.1.1.42, 4.1.1.-), encoded by BH_RS04890.
- ATP + Pyruvate + H2CO3 => ADP + Phosphate + Oxaloacetate + H+ in the cytosol. Pyruvate:carbon-dioxide ligase (ADP-forming) (EC 6.4.1.1), no gene assigned.

Subsystem: Citrate cycle (TCA cycle)